Path2Models BMID000000140674: Biosynthesis of vancomycin group antibiotics
Organism: Methanospirillum hungatei JF-1 (strain ATCC 27890 / DSM 864 / NBRC 100397 / JF-1)
1 reaction and 4 genes.
The model assigns no subsystems; reactions are grouped by the KEGG pathway of their KEGG reaction, so a group may be only a fragment of its pathway. Arrows are two-way because the pipeline did not curate directions.

1. dTDPglucose 4,6-hydro-lyase, EC 4.2.1.46
   H2O + dTDP-4-dehydro-6-deoxy-alpha-D-glucose <=> dTDP-alpha-D-glucose  (intracellular)
   Genes: MHUN_RS10995 [Mhun_2118] or rfbB [Mhun_3072] or rfbB [Mhun_3100] or MetaCyc_GH0L_3118_MONOMER or MetaCyc_GH0L_3146_MONOMER

Genes: MHUN_RS10995, rfbB, MetaCyc_GH0L_3118_MONOMER, MetaCyc_GH0L_3146_MONOMER